One subsystem of bin57.mdl (vicru93/Community-scale-metabolic-modelling-in-AD), a genome-scale metabolic model of an organism or community that the file does not name: 9 reactions and 9 genes.
The model file names no subsystems; reactions are grouped by the subsystem or pathway that their identifiers have in BiGG, VMH, KEGG or MetaCyc, so a group may be only a fragment of its pathway.

1. 1-Deoxy-D-xylulose-5-phosphate isomeroreductase, EC 1.1.1.267
   NADP + 2-C-methyl-D-erythritol4-phosphate <=> NADPH + H+ + 1-deoxy-D-xylulose5-phosphate  (cytosol)
   Genes: bin57.fa_assembly.RAST.CDS.2328 and bin57.fa_assembly.RAST.CDS.2328_mRNA
   Rhea 13720; KEGG R05688; MetaNetX MNXR97830

2. 1-hydroxy-2-methyl-2-(E)-butenyl 4-diphosphate reductase (dmpp), EC 1.17.1.2
   NADH + H+ + 1-Hydroxy-2-methyl-2-butenyl 4-diphosphate => H2O + NAD + DMAPP  (cytosol)
   Genes: bin57.fa_assembly.RAST.CDS.424
   Rhea 24827, 24828; KEGG R08210; MetaNetX MNXR97524, MNXR111778

3. Dimethylallyl-diphosphate:isopentenyl-diphosphate, EC 2.5.1.1
   Isopentenyldiphosphate + DMAPP => PPi + H+ + Geranyldiphosphate  (cytosol)
   Rhea 22411; KEGG R01658; MetaNetX MNXR97512

4. Geranyl-diphosphate:isopentenyl-diphosphate geranyltrans-transferase, EC 2.5.1.10
   Isopentenyldiphosphate + Geranyldiphosphate => PPi + H+ + Farnesyldiphosphate  (cytosol)
   Genes: bin57.fa_assembly.RAST.CDS.2144_mRNA and bin57.fa_assembly.RAST.CDS.2144
   Rhea 19364; KEGG R02003; MetaNetX MNXR99634

5. (2E,6E)-farnesyl-diphosphate:isopentenyl-diphosphate farnesyltranstransferase (adding 3 isopentenyl units), EC 2.5.1.83
   3 Isopentenyldiphosphate + Farnesyldiphosphate => 3 PPi + 3 H+ + all-trans-Hexaprenyl diphosphate  (cytosol)
   Rhea 27562, 22633; KEGG R09245; MetaNetX MNXR112682

6. isopentenyl-diphosphate:NAD(P)+ oxidoreductase, EC 1.17.1.2
   NADPH + H+ + 1-Hydroxy-2-methyl-2-butenyl 4-diphosphate => H2O + NADP + Isopentenyldiphosphate  (cytosol)
   Genes: bin57.fa_assembly.RAST.CDS.424
   Rhea 24491; KEGG R05884; MetaNetX MNXR100810, MNXR109914

7. CTP: 2-C-Methyl-D-erythritol 4-phosphate cytidylyltransferase, EC 2.7.7.60
   CTP + 2-C-methyl-D-erythritol4-phosphate => PPi + 4--cytidine5-diphospho-2-C-methyl-D-erythritol  (cytosol)
   Rhea 13432; KEGG R05633; MetaNetX MNXR96807

8. ATP:4-(Cytidine 5'-diphospho)-2-C-methyl-D-erythritol 2-phosphotransferase, EC 2.7.1.148
   ATP + 4--cytidine5-diphospho-2-C-methyl-D-erythritol => ADP + H+ + 2-phospho-4--cytidine5-diphospho-2-C-methyl-D-erythritol  (cytosol)
   Genes: bin57.fa_assembly.RAST.CDS.436_mRNA and bin57.fa_assembly.RAST.CDS.436
   Rhea 18440, 18438; KEGG R05634; MetaNetX MNXR96558

9. 2-Phospho-4-(cytidine 5'-diphospho)-2-C-methyl-D-erythritol CMP-lyase (cyclizing), EC 4.6.1.12
   2-phospho-4--cytidine5-diphospho-2-C-methyl-D-erythritol <=> CMP + 2-C-methyl-D-erythritol2-4-cyclodiphosphate  (cytosol)
   Genes: bin57.fa_assembly.RAST.CDS.1834 and bin57.fa_assembly.RAST.CDS.1834_mRNA
   Rhea 23865, 23867; KEGG R05637; MetaNetX MNXR101424

Genes: bin57.fa_assembly.RAST.CDS.2328, bin57.fa_assembly.RAST.CDS.2328_mRNA, bin57.fa_assembly.RAST.CDS.1834, bin57.fa_assembly.RAST.CDS.1834_mRNA, bin57.fa_assembly.RAST.CDS.436_mRNA, bin57.fa_assembly.RAST.CDS.436, bin57.fa_assembly.RAST.CDS.424, bin57.fa_assembly.RAST.CDS.2144_mRNA, bin57.fa_assembly.RAST.CDS.2144

Subsystem: Terpenoid backbone biosynthesis